tarmodcandida (hongzhonglu/AlphaGEM): Purine metabolism
Organism: Saccharomyces cerevisiae S288C
92 reactions and 47 genes.

- 3',5'-cyclic dAMP + H2O -> dAMP + H+ in the cytosol. 3',5'-cyclic-nucleotide phosphodiesterase (EC 3.1.4.53), encoded by A0A1D8PCV9.
- dAMP + H2O -> 2'-deoxyadenosine + phosphate in the cytosol. 5'-nucleotidase (dAMP), encoded by Q5A1X9.
- 2'-deoxyadenosine + H+ + H2O -> 2'-deoxyinosine + ammonium in the cytosol. deoxyadenosine deaminase (EC 3.5.4.2), encoded by Q59ZB1.
- ATP + dAMP <-> ADP + dADP in the cytosol. deoxyadenylate kinase, encoded by Q8TG40.
- dATP + GMP <-> dADP + GDP in the cytosol. guanylate kinase (GMP:dATP) (EC 2.7.4.8), encoded by A0A1D8PNS0.
- ATP + dADP -> ADP + dATP in the cytosol. nucleoside diphosphate kinase (EC 2.7.4.6), encoded by Q5AG68.
- dATP + H+ + H2O -> ammonium + dITP in the cytosol. dATP deamination, no gene assigned.
- ATP + dIDP <-> ADP + dITP in the cytosol. nucleoside diphosphate kinase (EC 2.7.4.6), encoded by Q5AG68.
- dATP + H2O -> dAMP + diphosphate + H+ in the cytosol. Inosine triphosphate pyrophosphatase (ITPase) (Inosine triphosphatase) (EC 3.6.1.9) (Hydroxylaminopurine sensitivity protein 1) (Non-canonical purine NTP pyrophosphatase) (Non-standard purine NTP pyrophosphatase) (Nucleoside-triphosphate diphosphatase) (Nucleoside-triphosphate pyrophosphatase) (NTPase), encoded by Q59N80. added after new annotation (PR #142)
- dATP + H2O -> dADP + H+ + phosphate in the cytosol. Endopolyphosphatase (EC 3.6.1.10) (Deoxyadenosine triphosphate phosphohydrolase) (dATP phosphohydrolase) (EC 3.6.1.-) (Exopolyphosphatase) (EC 3.6.1.11) (Phosphate metabolism protein 5), encoded by A0A1D8PQR0. added after new annotation (PR #142)
- dADP + H+ + H2O -> ammonium + dIDP in the cytosol. dADP deamination, no gene assigned.
- 3',5'-cyclic IMP + H2O -> H+ + IMP in the cytosol. 3',5'-cyclic-nucleotide phosphodiesterase (EC 3.1.4.53), encoded by A0A1D8PCV9.
- H2O + IMP -> inosine + phosphate in the cytosol. 5'-nucleotidase (IMP) (EC 3.1.3.99), encoded by Q5A8X9. PMID 12735798.
- inosine + phosphate <-> alpha-D-ribose 1-phosphate(2-) + hypoxanthine in the cytosol. inosine phosphorylase (EC 2.4.2.1), encoded by A0A1D8PJL8. PMID 23670538.
- guanosine + phosphate <-> alpha-D-ribose 1-phosphate(2-) + guanine in the cytosol. guanosine phosphorylase (EC 2.4.2.1), encoded by A0A1D8PJL8. PMID 23670538.
- guanine + H+ + H2O -> 9H-xanthine + ammonium in the cytosol. guanine deaminase (EC 3.5.4.3), encoded by A0A1D8PQQ8. PMID 15565584.
- guanine + PRPP -> diphosphate + GMP in the cytosol. guanine phosphoribosyltransferase (EC 2.4.2.8), encoded by A0A1D8PGN7.
- ATP + GMP -> ADP + GDP in the cytosol. guanylate kinase (EC 2.7.4.8), encoded by A0A1D8PNS0.
- GMP + H2O -> guanosine + phosphate in the cytosol. 5'-nucleotidase (GMP), encoded by Q5AK98. PMID 23670538.
- ATP + guanosine -> ADP + GMP + H+ in the cytosol. guanosine kinase, no gene assigned.
- hypoxanthine + PRPP -> diphosphate + IMP in the cytosol. hypoxanthine phosphoribosyltransferase (Hypoxanthine) (EC 2.4.2.8), encoded by A0A1D8PGN7.
- GTP + IMP + L-aspartate -> adenylo-succinate + GDP + 2 H+ + phosphate in the cytosol. adenylosuccinate synthase (EC 6.3.4.4), encoded by P0CH96.
- adenylo-succinate <-> AMP + fumarate in the cytosol. adenylosuccinate lyase (EC 4.3.2.2), encoded by A0A1D8PT56.
- H2O + IMP + NAD -> H+ + NADH + xanthosine-5-phosphate in the cytosol. IMP dehydrogenase (EC 1.1.1.205), encoded by Q59Q46. PMID 11003640.
- ATP + H2O + L-glutamine + xanthosine-5-phosphate -> AMP + diphosphate + GMP + 2 H+ + L-glutamate in the cytosol. GMP synthase (EC 6.3.5.2), encoded by Q5APF2.
- H2O + xanthosine-5-phosphate -> phosphate + xanthosine in the cytosol. 5'-nucleotidase (XMP), no gene assigned.
- phosphoribosyl-formamido-carboxamide <-> H2O + IMP in the cytosol. inosine monophosphate cyclohydrolase (EC 2.1.2.3, 3.5.4.10), encoded by Q5A6R2.
- ATP + inosine -> ADP + H+ + IMP in the cytosol. insosine kinase, no gene assigned.
- 3',5'-cyclic GMP + H2O -> GMP + H+ in the cytosol. 3',5'-cyclic-nucleotide phosphodiesterase (EC 3.1.4.53), encoded by A0A1D8PCV9.
- 3',5'-cyclic CMP + H2O -> CMP + H+ in the cytosol. 3',5'-cyclic-nucleotide phosphodiesterase (EC 3.1.4.53), encoded by A0A1D8PCV9.
- adenine + H+ + H2O -> ammonium + hypoxanthine in the cytosol. adenine deaminase (EC 3.5.4.2), encoded by Q59ZB1.
- adenine + PRPP -> AMP + diphosphate in the cytosol. adenine phosphoribosyltransferase (EC 2.4.2.7), encoded by Q5ALX8. PMID 9864350.
- AMP + H+ + H2O -> ammonium + IMP in the cytosol. adenosine monophosphate deaminase (EC 3.5.4.6), encoded by Q5AHA6.
- ATP -> 3',5'-cyclic AMP + diphosphate in the cytosol. adenylate cyclase (EC 4.6.1.1), encoded by A0A1D8PR83.
- 3',5'-cyclic AMP + H2O -> AMP + H+ in the cytosol. 3',5'-cyclic-nucleotide phosphodiesterase (EC 3.1.4.17, 3.1.4.53), encoded by Q5AGE4 or A0A1D8PCV9.
- AMP + ATP -> 2 ADP in the cytosol. adenylate kinase (EC 2.7.4.3), encoded by Q8TG40 or Q5A4Q1.
- AMP + ATP -> 2 ADP in the mitochondrion. adenylate kinase (EC 2.7.4.10), encoded by A0A1D8PQH7.
- AMP + GTP <-> ADP + GDP in the mitochondrion. adenylate kinase (GTP) (EC 2.7.4.10), encoded by A0A1D8PQH7.
- allantoin + H2O <-> allantoate + H+ in the cytosol. allantoinase, reaction (EC 3.5.2.5), encoded by Q5A7L5. PMID 4604238.
- allantoate + H2O <-> urea + ureidoglycolic acid in the cytosol. allantoate amidinohydrolase (EC 3.5.3.4), encoded by Q5AD02. PMID 4604238. KEGG ID curated (PR #220)
- 2 H+ + H2O + ureidoglycolic acid -> 2 ammonium + CO2 + glyoxylate in the cytosol. ureidoglycolate hydrolase (EC 4.3.2.3), encoded by Q59P95. PMID 1776360.
- ADP + ATP + H+ -> P(1),P(4)-bis(5'-adenosyl) tetraphosphate + phosphate in the cytosol. ATP adenylyltransferase (EC 2.7.7.5, 2.7.7.53), encoded by A0A1D8PQ57.
- H2O + P(1),P(4)-bis(5'-adenosyl) tetraphosphate <-> 2 ADP + 2 H+ in the cytosol. Ap4A hydrolase (EC 3.6.1.29), encoded by A0A1D8PKG2.
- ADP + GTP + H+ -> P1-(5'-adenosyl),P4-(5'-guanosyl) tetraphosphate + phosphate in the cytosol. ATP adenylyltransferase (EC 2.7.7.5, 2.7.7.53), encoded by A0A1D8PQ57.
- GDP + GTP + H+ -> P(1),P(4)-bis(5'-guanosyl) tetraphosphate + phosphate in the cytosol. ATP adenylyltransferase (EC 2.7.7.5, 2.7.7.53), encoded by A0A1D8PQ57.
- ADP + H2O -> AMP + H+ + phosphate in the cytosol. nucleoside diphosphatase (EC 3.6.1.5), encoded by Q5A1A4. PMID 10409709.
- GDP + H2O -> GMP + H+ + phosphate in the cytosol. nucleoside diphosphatase (EC 3.6.1.5), encoded by Q5A1A4. PMID 10409709.
- ATP + GDP -> ADP + GTP in the cytosol. nucleoside diphosphate kinase (EC 2.7.4.6), encoded by Q5AG68.
- GTP + H2O -> GDP + H+ + phosphate in the cytosol. nucleoside triphosphatase (EC 3.6.1.5), encoded by Q5A782 or A0A1D8PKC9 or Q5A1A4. PMID 10409709.
- GDP + H2O -> GMP + H+ + phosphate in the Golgi apparatus. nucleoside-diphosphatase (GDP), Golgi (EC 3.6.1.42), encoded by Q8TGH6.
- H2O + L-glutamine + PRPP -> 5-phosphoribosylamine + diphosphate + L-glutamate in the cytosol. phosphoribosylpyrophosphate amidotransferase (EC 2.4.2.14), encoded by A0A1D8PE37.
- 5-phosphoribosylamine + ATP + L-glycine -> 5-phospho-ribosyl-glycineamide + ADP + H+ + phosphate in the cytosol. phosphoribosylglycinamidine synthetase (EC 6.3.3.1, 6.3.4.13), encoded by A0A1D8PE67.
- 10-formyl-THF + 5-phospho-ribosyl-glycineamide -> 5'-phosphoribosyl-N-formylglycineamide + H+ + THF in the cytosol. glycinamide ribotide transformylase (EC 2.1.2.2), encoded by A0A1D8PGS7.
- 5'-phosphoribosyl-N-formylglycineamide + ATP + H2O + L-glutamine -> 5'-phosphoribosyl-N-formylglycineamidine + ADP + H+ + L-glutamate + phosphate in the cytosol. 5'-phosphoribosylformyl glycinamidine synthetase (EC 6.3.5.3), encoded by Q59MZ5.
- 5'-phosphoribosyl-N-formylglycineamidine + ATP -> 5'-phosphoribosyl-5-aminoimidazole + ADP + H+ + phosphate in the cytosol. phopshoribosylaminoimidazole synthetase (EC 6.3.3.1, 6.3.4.13), encoded by A0A1D8PE67. MetaNetX ID curated (PR #220) | alternative MetaNetX ID MNXR108734 (PR #220) | model.S(601,678) curated (PR #222)
- 5'-phosphoribosyl-5-aminoimidazole + CO2 -> H+ + phosphoribosyl-carboxy-aminoimidazole in the cytosol. phosphoribosylaminoimidazole-carboxylase (EC 4.1.1.21), encoded by Q92210. alternative MetaNetX ID MNXR136160 (PR #220) | KEGG ID curated (PR #220) | alternative KEGG ID "R07404, R7405" (PR #220) | model.S(288,700) curated (PR #222) | model.S(324,700) curated (PR #222) | model.S(610,700) curated (PR #222) | model.S(1035,700) curated (PR #222)
- ATP + L-aspartate + phosphoribosyl-carboxy-aminoimidazole -> 5'-phosphoribosyl-4-(N-succinocarboxamide)-5-aminoimidazole + ADP + 2 H+ + phosphate in the cytosol. phosphoribosyl amino imidazolesuccinocarbozamide synthetase (EC 6.3.2.6), encoded by A0A1D8PRQ1. model.S(601,697) curated (PR #222)
- 5'-phosphoribosyl-4-(N-succinocarboxamide)-5-aminoimidazole -> AICAR + fumarate in the cytosol. adenylosuccinate lyase (AICAR) (EC 4.3.2.2), encoded by A0A1D8PT56.
- 10-formyl-THF + AICAR <-> phosphoribosyl-formamido-carboxamide + THF in the cytosol. phosphoribosylaminoimidazolecarboxamide formyltransferase (EC 2.1.2.3, 3.5.4.10), encoded by Q5A6R2.
- guanosine + phosphate <-> alpha-D-ribose 1-phosphate(2-) + guanine in the mitochondrion. guanosine phosphorylase (EC 2.4.2.1), encoded by A0A1D8PJL8. PMID 23670538.
- ATP + H+ + TRX1 -> dATP + H2O + TRX1 disulphide in the cytosol. ribonucleoside-triphosphate reductase (ATP), encoded by A0A1D8PU69. alternative MetaNetX ID MNXR137376 (PR #220) | model.S(601,741) curated (PR #222)
- GTP + H+ + TRX1 -> dGTP + H2O + TRX1 disulphide in the cytosol. ribonucleoside-triphosphate reductase (GTP), encoded by A0A1D8PU69. alternative MetaNetX ID MNXR137377 (PR #220) | model.S(601,743) curated (PR #222)
- dGTP + H2O -> dGDP + H+ + phosphate in the cytosol. nucleoside-triphosphatase (dGTP), no gene assigned.
- ATP + dGMP <-> ADP + dGDP in the cytosol. deoxyguanylate kinase (dGMP:ATP) (EC 2.7.4.8), encoded by A0A1D8PNS0.
- ATP + dGDP -> ADP + dGTP in the cytosol. nucleoside diphosphate kinase (EC 2.7.4.6), encoded by Q5AG68.
- dGTP + H2O -> dGMP + diphosphate + H+ in the cytosol. 2'-Deoxyguanosine 5'-triphosphate diphosphohydrolase (EC 3.6.1.9), encoded by Q59N80. added after new annotation (PR #142)
- dGMP + H2O -> 2'-deoxyguanosine + phosphate in the cytosol. 5'-nucleotidase (dGMP), encoded by Q5A1X9.
- dGDP + H2O -> dGMP + H+ + phosphate in the cytosol. nucleoside-diphosphatase (dGDP), no gene assigned.
- ADP + H+ + TRX1 -> dADP + H2O + TRX1 disulphide in the cytosol. ribonucleotide reductase (EC 1.17.4.1), encoded by A0A1D8PT08 or A0A1D8PI17. alternative MetaNetX ID MNXR137337 (PR #220) | model.S(601,745) curated (PR #222)
- ADP + H+ + TRX1 -> dADP + H2O + TRX1 disulphide in the nucleus. ribonucleotide reductase (EC 1.17.4.1), encoded by A0A1D8PT08 or A0A1D8PI17. alternative MetaNetX ID MNXR137337 (PR #220) | model.S(607,746) curated (PR #222)
- GDP + H+ + TRX1 -> dGDP + H2O + TRX1 disulphide in the cytosol. ribonucleotide reductase (EC 1.17.4.1), encoded by A0A1D8PT08 or A0A1D8PI17. alternative MetaNetX ID MNXR137338 (PR #220) | model.S(601,749) curated (PR #222)
- GDP + H+ + TRX1 -> dGDP + H2O + TRX1 disulphide in the nucleus. ribonucleotide reductase (EC 1.17.4.1), encoded by A0A1D8PT08 or A0A1D8PI17. alternative MetaNetX ID MNXR137338 (PR #220) | model.S(607,750) curated (PR #222)
- AMP + H2O -> adenosine + phosphate in the cytosol. 5'-nucleotidase (AMP), no gene assigned.
- adenosine + H+ + H2O -> ammonium + inosine in the cytosol. adenosine deaminase (EC 3.5.4.2), encoded by Q59ZB1.
- adenosine + ATP -> ADP + AMP + H+ in the cytosol. adenosine kinase (EC 2.7.1.20), encoded by A0A1D8PQ26.
- ATP + H+ + H2O -> ammonium + ITP in the cytosol. ATP deamination, no gene assigned.
- H2O + ITP -> H+ + IDP + phosphate in the cytosol. nucleoside triphosphatase (EC 3.6.1.5), encoded by Q5A1A4.
- H2O + IDP -> H+ + IMP + phosphate in the cytosol. nucleoside diphosphatase (EC 3.6.1.5), encoded by Q5A1A4.
- ATP + IDP -> ADP + ITP in the cytosol. nucleoside diphosphate kinase (EC 2.7.4.6), encoded by Q5AG68.
- ADP + H+ + H2O -> ammonium + IDP in the cytosol. ADP deamination, no gene assigned.
- H2O + ADP-D-ribose 1''-phosphate <-> phosphate + ADP-ribose in the cytosol. ADP-ribose 1''-phosphate phosphatase (EC 3.1.3.84) (EC 3.2.2.-) ([Protein ADP-ribosylglutamate] hydrolase), encoded by Q5A1V3. added after new annotation (PR #142)
- H2O + ADP-ribose <-> AMP + 2 H+ + D-ribofuranose 5-phosphate in the cytosol. ADP-ribose pyrophosphatase (EC 3.6.1.13) (ADP-ribose diphosphatase) (ADP-ribose phosphohydrolase) (Adenosine diphosphoribose pyrophosphatase) (ADPR-PPase), encoded by Q5ADP5. added after new annotation (PR #142)
- H2O + ribonucleoside 5'-triphosphate -> diphosphate + H+ + ribonucleoside 5'-phosphate in the cytosol. nucleoside-triphosphate diphosphohydrolase (EC 3.6.1.9), encoded by Q59N80. added after new annotation (PR #142)
- dTTP + H2O -> diphosphate + dTMP + H+ in the cytosol. dTTP diphosphohydrolase (EC 3.6.1.9), encoded by Q59N80. added after new annotation (PR #142)
- H2O + 2'-deoxyribonucleoside 5'-triphosphate <-> diphosphate + H+ + 2'-deoxyribonucleoside 5'-phosphate in the cytosol. Inosine triphosphate pyrophosphatase (ITPase) (Inosine triphosphatase) (EC 3.6.1.9) (Hydroxylaminopurine sensitivity protein 1) (Non-canonical purine NTP pyrophosphatase) (Non-standard purine NTP pyrophosphatase) (Nucleoside-triphosphate diphosphatase) (Nucleoside-triphosphate pyrophosphatase) (NTPase), encoded by Q59N80. added after new annotation (PR #142)
- H2O + polyphosphate <-> H+ + 2 phosphate in the cytosol. Polyphosphate phosphohydrolase (EC 3.6.1.10, 3.6.1.-, 3.6.1.11), encoded by Q59X24 or A0A1D8PQR0. added after new annotation (PR #142)
- H2O + 3'-GMP -> guanosine + phosphate in the cytosol. Guanosine 3'-phosphate phosphohydrolase (EC 3.1.3.6), no gene assigned. added after the Biolog update (PR #149); rhea:27862;3'-GMP_P Source
- H2O + 3'-AMP -> adenosine + phosphate in the cytosol. adenosine 3'-phosphate phosphohydrolase (EC 3.1.3.6), no gene assigned. added after the Biolog update (PR #149); rhea:27898;3'-AMP_P Source
- H2O + triphosphate -> diphosphate + phosphate in the cytosol. Triphosphate phosphohydrolase (EC 3.6.1.25), encoded by Q59X24 or A0A1D8PQR0. added after the Biolog update (PR #149); rhea:14157;triphosphate_P Source
- H2O + 2',3'-cyclic GMP -> H+ + guanosine 2'-monophosphate in the cytosol. cyclic phosphodiesterase (EC 3.1.4.37), encoded by Q59PZ7. added after the Biolog update (PR #149); rhea:37211;guanosine 2'-monophosphate_P Source
- H2O + guanosine 2'-monophosphate -> guanosine + phosphate in the cytosol. alkaline phosphatase (EC 3.1.3.-), no gene assigned. added after the Biolog update (PR #149); metacyc:RXN-14512;guanosine 2'-monophosphate_P Source
- adenosine 2'-phosphate + H2O -> adenosine + phosphate in the cytosol. alkaline phosphatase (EC 3.1.3.-), no gene assigned. added after the Biolog update (PR #149); rhea:37343;adenosine 2'-phosphate_P Source

Genes: Q5AGE4, A0A1D8PCV9, Q5A8X9, Q59MZ5, Q59ZB1, Q5ALX8, A0A1D8PQ26, Q5AHA6, A0A1D8PR83, Q8TG40, Q5A4Q1, A0A1D8PQH7, A0A1D8PT56, P0CH96, Q5AD02, Q5A7L5, A0A1D8PKG2, A0A1D8PQ57, A0A1D8PNS0, A0A1D8PGS7, Q5APF2, A0A1D8PQQ8, A0A1D8PGN7, Q59Q46, Q5A6R2, Q5A1A4, Q5AG68, Q5A782, A0A1D8PKC9, Q8TGH6, A0A1D8PE67, A0A1D8PRQ1, Q92210, A0A1D8PE37, A0A1D8PJL8, A0A1D8PU69, A0A1D8PT08, A0A1D8PI17, Q59P95, Q5A1X9, Q5AK98, Q5A1V3, Q5ADP5, Q59N80, Q59X24, A0A1D8PQR0, Q59PZ7